Path2Models BMID000000142198: Reactions with no subsystem
Organism: Campylobacter jejuni subsp. jejuni serotype HS21 (strain M1 / 99/308)
19 reactions and 31 genes.

reaction | equation | compartment | EC | gene rule | PMID
succinate:acceptor oxidoreductase | AH2 + fumarate(2-) <-> succinate(2-) + an oxidized electron acceptor | intracellular | 1.3.99.1 | CJM1_0386 or CJM1_0387 or CJM1_0388 or CJM1_0421 or CJM1_0422 | -
O3-acetyl-L-serine:thiosulfate 2-amino-2-carboxyethyltransferase (reducing, L-cysteine-forming) | H(+) + thioredoxin + trioxidosulfanidosulfate(1-) + O-acetyl-L-serine zwitterion <-> thioredoxin disulfide + acetate + L-cysteine zwitterion + HSO(3)(-) | intracellular | 2.5.1.47, 2.5.1.49, 4.2.99.8 | CJM1_0877 | -
citrate oxaloacetate-lyase (forming acetate from the pro-S carboxymethyl group of citrate) | citrate <-> acetate + oxaloacetate | intracellular | 4.1.3.6 | CJM1_1625 | -
methanol:hydrogen-peroxide oxidoreductase | 2 H2O + formaldehyde <-> methanol + hydrogen peroxide | intracellular | 1.11.1.21, 1.11.1.6, 1.11.1.7 | CJM1_1346 | -
R07462 | C15814 <-> C15815 | intracellular | 2.7.7.73 | CJM1_1021 | -
R07465 | 2-iminoacetate + C15815 + L-tyrosine zwitterion <-> 4-methyl-5-(2-phosphonatooxyethyl)thiazole(2-) | intracellular | - | CJM1_1020 | -
R07464 | 4-methyl-5-(2-phosphonatooxyethyl)thiazole(2-) <-> C15815 + 1-deoxy-D-xylulose 5-phosphate(2-) + L-tyrosine zwitterion | intracellular | - | CJM1_1020 or CJM1_1019 | -
Cystathionine L-homocysteine-lyase (deaminating) | H2O + cystathionine <-> homocysteine zwitterion + NH4(+) + pyruvate | intracellular | 4.4.1.8 | CJM1_1351 | -
2-Acetolactate pyruvate-lyase (carboxylating) | pyruvate + 2-Hydroxyethyl-ThPP <-> H(+) + 2-acetyllactate + Thiamine diphosphate | intracellular | 2.2.1.6 | CJM1_0551 or CJM1_0552 | -
citrate hydroxymutase | isocitrate(3-) <-> citrate | intracellular | 4.2.1.3 | CJM1_0807 | -
2-oxoglutarate:[dihydrolipoyllysine-residue succinyltransferase]-lipoyllysine 2-oxidoreductase (decarboxylating, acceptor-succinylating) | 2 H(+) + 2-oxoglutarate + Enzyme N6-(lipoyl)lysine <-> CO(2) + [Dihydrolipoyllysine-residue succinyltransferase] S-succinyldihydrolipoyllysine | intracellular | 1.2.4.2 | CJM1_0510 or CJM1_0511 or CJM1_0512 or CJM1_0513 | -
2-Oxoglutarate dehydrogenase complex | CoA + 2-oxoglutarate + NAD(+) <-> NADH(2-) + CO(2) + succinyl-CoA(5-) | intracellular | 1.2.1.52, 1.2.4.2, 1.8.1.4, 2.3.1.61 | CJM1_0510 or CJM1_0511 or CJM1_0512 or CJM1_0513 | -
R09094 | H(+) + formate <-> CO(2) + H2 | intracellular | - | CJM1_1453 or CJM1_1454 or CJM1_1455 or CJM1_1456 | -
RXN-13158.c | NAD(+) + (2R,3S)-3-isopropylmalate(2-) <-> NADH(2-) + CO(2) + 4-methyl-2-oxopentanoate | intracellular | 1.1.1.85 | CJM1_1673 | -
L-Histidinol:NAD+ oxidoreductase | 3 H(+) + 2 NADH(2-) + L-histidine zwitterion <-> L-histidinol(1+) + H2O + 2 NAD(+) | intracellular | 1.1.1.23 | CJM1_1536 | -
3-isopropylmalate dehydratase | (2S)-2-isopropylmalate(2-) <-> (2R,3S)-3-isopropylmalate(2-) | intracellular | 4.2.1.33 | CJM1_1672 or CJM1_1671 | -
BIOMASS_REACTION | glycine + L-tyrosine zwitterion + L-aspartate(1-) + L-lysinium(1+) + L-threonine zwitterion + L-isoleucine zwitterion + L-leucine zwitterion + L-valine zwitterion + L-argininium(1+) + L-asparagine zwitterion + glutamate(1-) + L-glutamine zwitterion + L-proline + L-histidine zwitterion + L-alanine zwitterion + L-serine + L-cysteine zwitterion + L-methionine zwitterion + L-phenylalanine + L-tryptophan zwitterion + AMP + GMP(3-) + CMP + UMP(2-) + dAMP + dGMP(2-) + dCMP(2-) + dTMP + glycogen + ATP -> ADP + phosphate + biomass | biomass | - | - | -
biotin-carboxyl-carrier-protein:carbon-dioxide ligase (ADP-forming) | ATP + bicarbonate + Holo-[carboxylase] <-> Carboxybiotin-carboxyl-carrier protein + ADP + phosphate | intracellular | 6.3.4.14 | CJM1_1272 or CJM1_0126 or CJM1_0427 or CJM1_1273 | -
Acetyl-CoA:carbon-dioxide ligase (ADP-forming) | acetyl-CoA(4-) + Carboxybiotin-carboxyl-carrier protein <-> malonyl-CoA(5-) + Holo-[carboxylase] | intracellular | 6.4.1.2 | CJM1_0126 or CJM1_0427 or CJM1_1272 or CJM1_1273 | -